Styrene degradation in Pseudomonas putida HB3267
Subsystem of Path2Models BMID000000142184, a genome-scale metabolic model of Pseudomonas putida HB3267. It holds 6 reactions and 7 genes.
The model assigns no subsystems; reactions are grouped by the KEGG pathway of their KEGG reaction, so a group may be only a fragment of its pathway. Arrows are two-way because the pipeline did not curate directions.

1. 4-Maleylacetoacetate cis-trans-isomerase, EC 5.2.1.2
   4-maleylacetoacetate <-> 4-fumarylacetoacetate(2-)  (intracellular)
   Genes: B479_22355
   KEGG R03181

2. 4-fumarylacetoacetate fumarylhydrolase, EC 3.7.1.2
   H2O + 4-fumarylacetoacetate(2-) <-> H(+) + acetoacetate + fumarate(2-)  (intracellular)
   Genes: B479_22360
   KEGG R01364

3. Homogentisate:oxygen 1,2-oxidoreductase (decyclizing), EC 1.13.11.5
   H(+) + 4-maleylacetoacetate <-> homogentisate + dioxygen  (intracellular)
   Genes: B479_22365
   KEGG R02519

4. 2-phenylacetamide amidohydrolase, EC 3.5.1.4
   H(+) + H2O + 2-phenylacetamide <-> H(+) + NH4(+) + phenylacetate  (intracellular)
   Genes: B479_14005 or B479_14830
   KEGG R02540

5. R05551, EC 3.5.1.4, 3.5.1.49
   H2O + acrylamide <-> acrylate + NH4(+)  (intracellular)
   Genes: B479_14005 or B479_14830
   KEGG R05551

6. R05509, EC 2.8.3.12
   acetate + acryloyl-CoA(4-) <-> acrylate + acetyl-CoA(4-)  (intracellular)
   Genes: B479_21510 or B479_21515
   KEGG R05509